Urea cycle and metabolism of amino groups in Acinetobacter baumannii strain 470.1288
Subsystem of iCN718 strain model 470.1288, a genome-scale metabolic model of Acinetobacter baumannii strain 470.1288. It holds 20 reactions and 25 genes.

1. Glutamate 5-kinase, EC 2.7.2.11
   ATP C10H12N5O13P3 + L-Glutamate → ADP C10H12N5O10P2 + L-Glutamate 5-phosphate  (cytosol)
   Genes: ABAYE0962

2. Glutamate-5-semialdehyde dehydrogenase, EC 1.2.1.41
   L-Glutamate 5-phosphate + H+ + Nicotinamide adenine dinucleotide phosphate - reduced → L-Glutamate 5-semialdehyde + Nicotinamide adenine dinucleotide phosphate + Phosphate  (cytosol)
   Genes: ABAYE3276

3. L-glutamate 5-semialdehyde dehydratase (spontaneous)
   L-Glutamate 5-semialdehyde ⇌ 1-Pyrroline-5-carboxylate + H2O + H+  (cytosol)

4. Pyrroline-5-carboxylate reductase, EC 1.5.1.2
   1-Pyrroline-5-carboxylate + 2 H+ + Nicotinamide adenine dinucleotide phosphate - reduced ⇌ Nicotinamide adenine dinucleotide phosphate + L-Proline  (cytosol)
   Genes: ABAYE2533 or ABAYE3151

5. Pyrroline-5-carboxylate reductase(nadh), EC 1.5.1.2, 1.5.99.8
   1-Pyrroline-5-carboxylate + 2 H+ + Nicotinamide adenine dinucleotide - reduced → Nicotinamide adenine dinucleotide + L-Proline  (cytosol)
   Genes: ABAYE2533 or ABAYE3151

6. N-acetylglutamate synthase, EC 2.3.1.1
   Acetyl-CoA + L-Glutamate → N-Acetyl-L-glutamate + Coenzyme A + H+  (cytosol)
   Genes: ABAYE3105 or ABAYE3839

7. Acetylglutamate kinase, EC 2.7.2.8
   N-Acetyl-L-glutamate + ATP C10H12N5O13P3 → N-Acetyl-L-glutamyl 5-phosphate + ADP C10H12N5O10P2  (cytosol)
   Genes: ABAYE2927

8. N-acetyl-g-glutamyl-phosphate reductase, EC 1.2.1.38
   N-Acetyl-L-glutamyl 5-phosphate + H+ + Nicotinamide adenine dinucleotide phosphate - reduced → N-Acetyl-L-glutamate 5-semialdehyde + Nicotinamide adenine dinucleotide phosphate + Phosphate  (cytosol)
   Genes: ABAYE1653

9. Acetylornithine transaminase, EC 2.6.1.11
   N-Acetyl-L-glutamate 5-semialdehyde + L-Glutamate → N2-Acetyl-L-ornithine + 2-Oxoglutarate  (cytosol)
   Genes: ABAYE1625

10. Ornithine transacetylase, EC 2.3.1.35
   N2-Acetyl-L-ornithine + L-Glutamate ⇌ N-Acetyl-L-glutamate + Ornithine  (cytosol)
   Genes: ABAYE3105

11. Ornithine carbamoyltransferase, EC 2.1.3.3
   Carbamoyl phosphate + Ornithine → L-Citrulline + H+ + Phosphate  (cytosol)
   Genes: ABAYE1571

12. Argininosuccinate synthase, EC 6.3.4.5
   L-Aspartate + ATP C10H12N5O13P3 + L-Citrulline ⇌ AMP C10H12N5O7P + N(omega)-(L-Arginino)succinate + H+ + Diphosphate  (cytosol)
   Genes: ABAYE2641

13. Argininosuccinate lyase, EC 4.3.2.1
   N(omega)-(L-Arginino)succinate ⇌ L-Arginine + Fumarate  (cytosol)
   Genes: ABAYE3511

14. N4 AcetylaminobutanalNAD oxidoreductase, EC 1.2.1.3
   H2O + N4 Acetylaminobutanal C6H11NO2 + Nicotinamide adenine dinucleotide ⇌ 4 Acetamidobutanoate C6H10NO3 + 2 H+ + Nicotinamide adenine dinucleotide - reduced  (cytosol)
   Genes: ABAYE1028 or ABAYE1460 or ABAYE2333 or ABAYE2837

15. 4-Aminobutyraldehyde:NAD+ oxidoreductase, EC 1.2.1, 1.2.1.3
   4-Aminobutanal + H2O + Nicotinamide adenine dinucleotide phosphate ⇌ 4-Aminobutanoate + 2 H+ + Nicotinamide adenine dinucleotide phosphate - reduced  (cytosol)
   Genes: ABAYE1028 or ABAYE1460 or ABAYE2333 or ABAYE2837

16. Alpha-Aminobutyryl histidine hydrolase, EC 3.4.13.18, 3.4.13.20, 3.4.13.3
   4-Aminobutanoate + L-Histidine ⇌ H2O + Homocarnosine  (cytosol)
   Genes: ABAYE1209

17. Methylthioadenosine nucleosidase, EC 3.2.2.16, 3.2.2.9
   5-Methylthioadenosine + H2O ⇌ 5-Methylthio-D-ribose + Adenine  (cytosol)
   Genes: ABAYE3028 or ABAYE3846

18. GUANIDINOBUTANAMIDE-NH3-RXN, EC 3.5.1.4
   4 Guanidinobutanamide C5H13N4O + H2O ⇌ 4 Guanidinobutanoate C5H11N3O2 + Ammonium  (cytosol)
   Genes: ABAYE1700 or ABAYE2422

19. Urease, EC 3.5.1.5
   H2O + 2 H+ + Urea CH4N2O ⇌ CO2 + 2 Ammonium  (cytosol)
   Genes: ABAYE2776 and ABAYE2777 and ABAYE2778

20. Allophanate hydrolase, EC 3.5.1.54
   Allophanate C2H3N2O3 + H2O + 3 H+ ⇌ 2 CO2 + 2 Ammonium  (cytosol)
   Genes: ABAYE2439

Genes: ABAYE0962, ABAYE3276, ABAYE2533, ABAYE3151, ABAYE3105, ABAYE3839, ABAYE2927, ABAYE1653, ABAYE1625, ABAYE1571, ABAYE2641, ABAYE3511, ABAYE1028, ABAYE1460, ABAYE2333, ABAYE2837, ABAYE3028, ABAYE3846, ABAYE1209, ABAYE1700, ABAYE2422, ABAYE2776, ABAYE2777, ABAYE2778, ABAYE2439